Glycine, serine and threonine metabolism in an organism or community that the file does not name
Subsystem of P1_C6 (Mvgnu/glyclact), a genome-scale metabolic model of an organism or community that the file does not name. It holds 3 reactions and 3 genes.
The model file names no subsystems; reactions are grouped by the subsystem or pathway that their identifiers have in BiGG, VMH, KEGG or MetaCyc, so a group may be only a fragment of its pathway.

1. ALAS
   Glycine + H+ + Succinyl-CoA ⇌ 5-Amino-4-oxopentanoate + CO2 + Coenzyme A  (cytosol)

2. Glycine-cleavage complex, EC 1.4.4.2
   Glycine + H+ + Lipoylprotein S2X → S Aminomethyldihydrolipoylprotein CH6NS2X + CO2  (cytosol)
   Genes: BHEGOBKO_00582 or (BHEGOBKO_00582 and BHEGOBKO_00584)

3. Serine racemase, EC 5.1.1.10, 5.1.1.18
   L-Serine ⇌ D-Serine  (cytosol)
   Genes: BHEGOBKO_05353

Genes: BHEGOBKO_00582, BHEGOBKO_00584, BHEGOBKO_05353